One subsystem of AGORA2 Acinetobacter baumannii 6014059, a genome-scale metabolic model of Acinetobacter baumannii 6014059, version 2.01: 8 reactions and 13 genes.

- Acetyl-CoA + Butanoyl-CoA <-> 3-Oxohexanoyl-CoA + CoA in the cytosol. acetyl-CoA C-acyltransferase (butanoyl-CoA) (r) (EC 2.3.1.16), encoded by (Acinetobacter_baumannii_6014059__.RAST.CDS.3571 or Acinetobacter_baumannii_6014059__.RAST.CDS.3561 or Acinetobacter_baumannii_6014059__.RAST.CDS.2014 or Acinetobacter_baumannii_6014059__.RAST.CDS.2719 or Acinetobacter_baumannii_6014059__.RAST.CDS.595) or (Acinetobacter_baumannii_6014059__.RAST.CDS.2014 or Acinetobacter_baumannii_6014059__.RAST.CDS.3571 or Acinetobacter_baumannii_6014059__.RAST.CDS.3561 or Acinetobacter_baumannii_6014059__.RAST.CDS.2270 or Acinetobacter_baumannii_6014059__.RAST.CDS.3044 or Acinetobacter_baumannii_6014059__.RAST.CDS.2719 or Acinetobacter_baumannii_6014059__.RAST.CDS.3005 or Acinetobacter_baumannii_6014059__.RAST.CDS.3699 or Acinetobacter_baumannii_6014059__.RAST.CDS.2269 or Acinetobacter_baumannii_6014059__.RAST.CDS.595). MetaNetX MNXR343.
- Acetyl-CoA + Hexanoyl-CoA (n-C6:0CoA) <-> 3-Oxooctanoyl-CoA + CoA in the cytosol. acetyl-CoA C-acyltransferase (hexanoyl-CoA) (r) (EC 2.3.1.16), encoded by Acinetobacter_baumannii_6014059__.RAST.CDS.3571 or Acinetobacter_baumannii_6014059__.RAST.CDS.3561 or Acinetobacter_baumannii_6014059__.RAST.CDS.2719 or Acinetobacter_baumannii_6014059__.RAST.CDS.2014 or Acinetobacter_baumannii_6014059__.RAST.CDS.595. MetaNetX MNXR344.
- Acetyl-CoA + Octanoyl-CoA (n-C8:0CoA) <-> 3-Oxodecanoyl-CoA + CoA in the cytosol. acetyl-CoA C-acyltransferase (octanoyl-CoA) (r) (EC 2.3.1.16), encoded by Acinetobacter_baumannii_6014059__.RAST.CDS.3571 or Acinetobacter_baumannii_6014059__.RAST.CDS.3561 or Acinetobacter_baumannii_6014059__.RAST.CDS.2719 or Acinetobacter_baumannii_6014059__.RAST.CDS.2014 or Acinetobacter_baumannii_6014059__.RAST.CDS.595. MetaNetX MNXR345.
- Acetyl-CoA + Decanoyl-CoA (n-C10:0CoA) <-> 3-Oxododecanoyl-CoA + CoA in the cytosol. acetyl-CoA C-acyltransferase (decanoyl-CoA) (r) (EC 2.3.1.16), encoded by Acinetobacter_baumannii_6014059__.RAST.CDS.595 or Acinetobacter_baumannii_6014059__.RAST.CDS.2014 or Acinetobacter_baumannii_6014059__.RAST.CDS.2719 or Acinetobacter_baumannii_6014059__.RAST.CDS.3571 or Acinetobacter_baumannii_6014059__.RAST.CDS.3561. MetaNetX MNXR346.
- Acetyl-CoA + Dodecanoyl-CoA (n-C12:0CoA) <-> 3-Oxotetradecanoyl-CoA + CoA in the cytosol. acetyl-CoA C-acyltransferase (dodecanoyl-CoA) (r) (EC 2.3.1.16), encoded by Acinetobacter_baumannii_6014059__.RAST.CDS.3561 or Acinetobacter_baumannii_6014059__.RAST.CDS.3571 or Acinetobacter_baumannii_6014059__.RAST.CDS.2014 or Acinetobacter_baumannii_6014059__.RAST.CDS.2719 or Acinetobacter_baumannii_6014059__.RAST.CDS.595. MetaNetX MNXR347.
- Acetyl-CoA + Tetradecanoyl-CoA (n-C14:0CoA) <-> 3-oxopalmitoyl-CoA(4-) + CoA in the cytosol. acetyl-CoA C-acyltransferase (tetradecanoyl-CoA) (r) (EC 2.3.1.16), encoded by Acinetobacter_baumannii_6014059__.RAST.CDS.595 or Acinetobacter_baumannii_6014059__.RAST.CDS.3571 or Acinetobacter_baumannii_6014059__.RAST.CDS.3561 or Acinetobacter_baumannii_6014059__.RAST.CDS.2719 or Acinetobacter_baumannii_6014059__.RAST.CDS.2014. MetaNetX MNXR348.
- acyl carrier protein + Acetyl-CoA <-> Acetyl-ACP + CoA in the cytosol. Acetyl Coenzyme A Acp Transacylase (EC 2.3.1.38), encoded by unknown gene and Acinetobacter_baumannii_6014059__.RAST.CDS.2821. MetaNetX MNXR35617.
- acyl carrier protein + Malonyl-CoA <-> CoA + Malonyl-[acyl-carrier protein] in the cytosol. Malonyl Coenzyme A-Acp Transacylase (EC 2.3.1.85), encoded by Acinetobacter_baumannii_6014059__.RAST.CDS.3775 or Acinetobacter_baumannii_6014059__.RAST.CDS.230. MetaNetX MNXR35619.

Genes: Acinetobacter_baumannii_6014059__.RAST.CDS.3571, Acinetobacter_baumannii_6014059__.RAST.CDS.3561, Acinetobacter_baumannii_6014059__.RAST.CDS.2014, Acinetobacter_baumannii_6014059__.RAST.CDS.2719, Acinetobacter_baumannii_6014059__.RAST.CDS.595, Acinetobacter_baumannii_6014059__.RAST.CDS.2270, Acinetobacter_baumannii_6014059__.RAST.CDS.3044, Acinetobacter_baumannii_6014059__.RAST.CDS.3005, Acinetobacter_baumannii_6014059__.RAST.CDS.3699, Acinetobacter_baumannii_6014059__.RAST.CDS.2269, Acinetobacter_baumannii_6014059__.RAST.CDS.2821, Acinetobacter_baumannii_6014059__.RAST.CDS.3775, Acinetobacter_baumannii_6014059__.RAST.CDS.230

Subsystem: Fatty acid oxidation